One subsystem of AGORA2 Bacillus cereus HuA2 3, a genome-scale metabolic model of Bacillus cereus HuA2 3, version 2.01: 16 reactions and 35 genes.

1. L-alanine dehydrogenase, EC 1.4.1.1
   L-alanine + H2O + NAD+ → H+ + NADH + Ammonium + Pyruvate  (cytosol)
   Genes: 1053202.3.1067.peg or 1053202.3.5544.peg

2. ala-L[c]:3-oxopropanoate aminotransferase, EC 2.6.1.18
   2-methyl-3-oxopropanoate + L-alanine ⇌ (S)-3-aminoisobutyric acid + Pyruvate  (cytosol)
   Genes: WP_000648376.1 or WP_002040014.1
   MetaNetX MNXR6030

3. Alanine Racemase, EC 5.1.1.1
   L-alanine ⇌ D-alanine  (cytosol)
   Genes: 1053202.3.787.peg or 1053202.3.2893.peg
   Rhea 20252; KEGG R00401; MetaNetX MNXR95693

4. D-alanine--D-alanine ligase (EC 6.3.2.4)
   2 D-alanine + ATP → ADP + D-Alanyl-D-alanine + H+ + phosphate  (cytosol)
   MetaNetX MNXR614

5. D-Amino acid dehydrogenase, EC 1.4.99.1
   D-alanine + FAD + H2O → FADH2 + Ammonium + Pyruvate  (cytosol)
   Genes: IG5_RS17520
   MetaNetX MNXR82105

6. D-Aspartate:2-oxoglutarate aminotransferase
   4-hydroxy-2-oxoglutarate(2-) + D-aspartate ⇌ erythro-4-hydroxy-L-glutamate(1-) + Oxaloacetate  (cytosol)
   Genes: WP_000648376.1 or WP_002040014.1

7. Aspartate Transaminase, EC 2.6.1.1
   2-Oxoglutarate + L-aspartate ⇌ L-glutamate + Oxaloacetate  (cytosol)
   Genes: 1053202.3.12.peg or 1053202.3.2419.peg or 1053202.3.2816.peg or 1053202.3.3405.peg or 1053202.3.3431.peg or 1053202.3.3515.peg or 1053202.3.3578.peg or 1053202.3.3923.peg or 1053202.3.4670.peg or 1053202.3.7.peg
   Rhea 21827; KEGG R00355; MetaNetX MNXR96079

8. D-Aspartate Oxidase
   D-aspartate + H2O + O2 → Hydrogen peroxide + Ammonium + Oxaloacetate  (cytosol)
   Genes: WP_001215237.1

9. N-Acetyl-L-Aspartate Amidohydrolase, EC 3.5.1.15
   N-acetyl-L-aspartate(2-) + H2O → Acetate + L-aspartate  (cytosol)
   Genes: IG5_RS15345
   MetaNetX MNXR101806

10. Argininosuccinate Synthase, EC 6.3.4.5
   L-aspartate + ATP + L-citrulline → AMP + N(omega)-(L-Arginino)succinate + H+ + Diphosphate  (cytosol)
   Genes: 1053202.3.5552_23.peg
   Rhea 10935; KEGG R01954; MetaNetX MNXR95949

11. Argininosuccinate Lyase, EC 4.3.2.1
   N(omega)-(L-Arginino)succinate ⇌ L-arginine + Fumarate  (cytosol)
   Genes: 1053202.3.4372_26.peg or 1053202.3.5551_26.peg or 1053202.3.813_25.peg
   Rhea 24023; KEGG R01086; MetaNetX MNXR95948

12. Asparagine Synthase (Glutamine-Hydrolysing), EC 6.3.5.4
   L-aspartate + ATP + L-glutamine + H2O → AMP + L-asparagine + L-glutamate + H+ + Diphosphate  (cytosol)
   Genes: 1053202.3.2010_11.peg or 1053202.3.2571_11.peg or 1053202.3.3093_11.peg or 1053202.3.4517_11.peg
   Rhea 12231; KEGG R00578; MetaNetX MNXR96059

13. L-Asparagine Amidohydrolase / Cyanoamino Acid Metabolism / Nitrogen Metabolism Ec:3.5.1.1 Ec:3.5.1.38
   L-asparagine + H2O → L-aspartate + Ammonium  (cytosol)
   Genes: 1053202.3.2370_15.peg
   MetaNetX MNXR81754

14. asparagine synthetase, EC 6.3.1.1
   L-aspartate + ATP + Ammonium → AMP + L-asparagine + H+ + Diphosphate  (cytosol)
   Genes: 1053202.3.2620.peg
   MetaNetX MNXR81756

15. L Aspartate ammonia ligase ADP forming, irreversible
   L-aspartate + ATP + Ammonium → ADP + L-asparagine + H+ + phosphate  (cytosol)
   Genes: WP_000084944.1 or WP_000287862.1

16. L-aspartase, EC 4.3.1.1
   L-aspartate → Fumarate + Ammonium  (cytosol)
   Genes: WP_000224192.1 or IG5_RS05600 or WP_000562163.1 or IG5_RS12960
   Rhea 16604; KEGG R00490; MetaNetX MNXR96099

Subsystem: Alanine and aspartate metabolism